A KEGG organism pathway
Organism: Oceanobacillus oncorhynchi (Prokaryotes > Bacteria > Bacilli > Oceanobacillus)
The steps and any description are KEGG's general ones. This genome's genes are matched to them by orthology.

## Reaction sequence 1
1. ADP => dADP. dADP + Thioredoxin disulfide + H2O <=> Thioredoxin + ADP (R02017, EC 1.17.4.1). Catalysed by ribonucleoside-diphosphate reductase alpha chain: NP440_20750; ribonucleoside-diphosphate reductase beta chain: NP440_20740.
2. dADP <=> dATP. ATP + dADP <=> ADP + dATP (R01137, EC 2.7.4.6). Catalysed by nucleoside-diphosphate kinase: ndk (NP440_12085).
3. New starting compound: GDP => dGDP. dGDP + Thioredoxin disulfide + H2O <=> GDP + Thioredoxin (R02019, EC 1.17.4.1). Catalysed by ribonucleoside-diphosphate reductase alpha chain: NP440_20750; ribonucleoside-diphosphate reductase beta chain: NP440_20740.
4. dGDP <=> dGTP. ATP + dGDP <=> ADP + dGTP (R01857, EC 2.7.4.6). Catalysed by nucleoside-diphosphate kinase: ndk.
5. New starting compound: CDP => dCDP. dCDP + Thioredoxin disulfide + H2O <=> Thioredoxin + CDP (R02024, EC 1.17.4.1). Catalysed by ribonucleoside-diphosphate reductase alpha chain: NP440_20750; ribonucleoside-diphosphate reductase beta chain: NP440_20740.
6. dCDP <=> dCTP. ATP + dCDP <=> ADP + dCTP (R02326, EC 2.7.4.6). Catalysed by nucleoside-diphosphate kinase: ndk.
7. New starting compound: UDP <=> dUDP. dUDP + Thioredoxin disulfide + H2O <=> Thioredoxin + UDP (R02018, EC 1.17.4.1). Catalysed by ribonucleoside-diphosphate reductase alpha chain: NP440_20750; ribonucleoside-diphosphate reductase beta chain: NP440_20740.
8. dUDP <=> dUTP. ATP + dUDP <=> ADP + dUTP (R02331, EC 2.7.4.6). Catalysed by nucleoside-diphosphate kinase: ndk.

## Reaction sequence 2
1. IMP => Xanthosine 5'-phosphate. IMP + NAD+ + H2O <=> Xanthosine 5'-phosphate + NADH + H+ (R01130, EC 1.1.1.205). Catalysed by IMP dehydrogenase: guaB (NP440_00045).
2. Xanthosine 5'-phosphate => GMP. ATP + Xanthosine 5'-phosphate + Ammonia <=> AMP + Diphosphate + GMP (R01230, EC 6.3.5.2). Catalysed by GMP synthase (glutamine-hydrolysing): guaA (NP440_06675). Alternatively: ATP + Xanthosine 5'-phosphate + L-Glutamine + H2O <=> AMP + Diphosphate + GMP + L-Glutamate (R01231, EC 6.3.5.2). Catalysed by GMP synthase (glutamine-hydrolysing): guaA.
3. GMP <=> GDP. ATP + GMP <=> ADP + GDP (R00332, EC 2.7.4.8). Catalysed by guanylate kinase: gmk (NP440_15105).
4. GDP <=> GTP. ATP + GDP <=> ADP + GTP (R00330, EC 2.7.4.6). Catalysed by nucleoside-diphosphate kinase: ndk.

## Reaction sequence 3
1. UMP <=> UDP. ATP + UMP <=> ADP + UDP (R00158, EC 2.7.4.22). Catalysed by uridylate kinase: pyrH (NP440_14685).
2. UDP <=> UTP. ATP + UDP <=> ADP + UTP (R00156, EC 2.7.4.6). Catalysed by nucleoside-diphosphate kinase: ndk.
3. UTP => CTP. ATP + UTP + Ammonia <=> ADP + Orthophosphate + CTP (R00571, EC 6.3.4.2). Catalysed by CTP synthase: NP440_20315. Alternatively: ATP + UTP + L-Glutamine + H2O <=> ADP + Orthophosphate + CTP + L-Glutamate (R00573, EC 6.3.4.2). Catalysed by CTP synthase: NP440_20315.
4. CTP <=> CDP. ATP + CDP <=> ADP + CTP (R00570, EC 2.7.4.6). Catalysed by nucleoside-diphosphate kinase: ndk.

## Reaction sequence 4
1. IMP => N6-(1,2-Dicarboxyethyl)-AMP. GTP + IMP + L-Aspartate <=> GDP + Orthophosphate + N6-(1,2-Dicarboxyethyl)-AMP (R01135, EC 6.3.4.4). Catalysed by adenylosuccinate synthase: NP440_22205.
2. N6-(1,2-Dicarboxyethyl)-AMP => AMP. N6-(1,2-Dicarboxyethyl)-AMP <=> Fumarate + AMP (R01083, EC 4.3.2.2). Catalysed by adenylosuccinate lyase: purB (NP440_08065), purB (NP440_20410).
3. AMP <=> ADP. ATP + AMP <=> 2 ADP (R00127, EC 2.7.4.3). Catalysed by adenylate kinase: NP440_00810.
4. ADP <=> ATP. ATP + NDP <=> ADP + Nucleoside triphosphate (R00331, EC 2.7.4.6). Catalysed by nucleoside-diphosphate kinase: ndk.

## Reaction sequence 5 (genes listed for only part of it)
1. UDP <=> dUDP. Reaction R02018 (NP440_20750, NP440_20740), as in step 7 of reaction sequence 1.
2. dUDP <=> dUTP. Reaction R02331 (ndk), as in step 8 of reaction sequence 1.
3. dUTP => dUMP. Reaction R02100. No gene is listed for this step.
4. dUMP => dTMP. dUMP + 5,10-Methylenetetrahydrofolate <=> Dihydrofolate + dTMP (R02101, EC 2.1.1.45). Catalysed by thymidylate synthase: NP440_11875.
5. dTMP => dTDP. ATP + dTMP <=> ADP + dTDP (R02094, EC 2.7.4.9). Catalysed by dTMP kinase: tmk (NP440_00200).
6. dTDP <=> dTTP. ATP + dTDP <=> ADP + dTTP (R02093, EC 2.7.4.6). Catalysed by nucleoside-diphosphate kinase: ndk.

## Reaction sequence 6 (genes listed for only part of it)
1. GMP => Guanosine. Reaction R01227. No gene is listed for this step.
2. Guanosine <=> Guanine. Guanosine + Orthophosphate <=> Guanine + alpha-D-Ribose 1-phosphate (R02147, EC 2.4.2.1). Catalysed by purine-nucleoside phosphorylase: NP440_18515; purine-nucleoside phosphorylase: deoD (NP440_16720); purine-nucleoside/S-methyl-5'-thioadenosine phosphorylase / adenosine deaminase: pgeF (NP440_15240).
3. Guanine => Xanthine. Guanine + H2O <=> Xanthine + Ammonia (R01676, EC 3.5.4.3). Catalysed by guanine deaminase: NP440_01845.
4. Xanthine => Urate. Reaction R02103 or R02107. No gene is listed for this step.

## Further reactions
Adenosine => Inosine. Adenosine + H2O <=> Inosine + Ammonia (R01560, EC 3.5.4.4). Catalysed by purine-nucleoside/S-methyl-5'-thioadenosine phosphorylase / adenosine deaminase: pgeF.
Inosine <=> Hypoxanthine. Inosine + Orthophosphate <=> Hypoxanthine + alpha-D-Ribose 1-phosphate (R01863, EC 2.4.2.1). Catalysed by purine-nucleoside phosphorylase: NP440_18515; purine-nucleoside phosphorylase: deoD; purine-nucleoside/S-methyl-5'-thioadenosine phosphorylase / adenosine deaminase: pgeF.
Adenine <=> AMP. AMP + Diphosphate <=> Adenine + 5-Phospho-alpha-D-ribose 1-diphosphate (R00190, EC 2.4.2.7). Catalysed by adenine phosphoribosyltransferase: NP440_12670.
Adenine => Hypoxanthine. Adenine + H2O <=> Hypoxanthine + Ammonia (R01244, EC 3.5.4.2). Catalysed by adenine deaminase: NP440_08150.
Hypoxanthine => IMP. IMP + Diphosphate <=> Hypoxanthine + 5-Phospho-alpha-D-ribose 1-diphosphate (R01132, EC 2.4.2.8). Catalysed by hypoxanthine phosphoribosyltransferase: hpt (NP440_00395).
GMP => IMP. IMP + Ammonia + NADP+ <=> GMP + NADPH + H+ (R01134, EC 1.7.1.7). Catalysed by GMP reductase: guaC (NP440_13415).
Deoxyguanosine <=> Guanine. Deoxyguanosine + Orthophosphate <=> Guanine + 2-Deoxy-D-ribose 1-phosphate (R01969, EC 2.4.2.1). Catalysed by purine-nucleoside phosphorylase: NP440_18515; purine-nucleoside phosphorylase: deoD.
Guanine => GMP. GMP + Diphosphate <=> Guanine + 5-Phospho-alpha-D-ribose 1-diphosphate (R01229, EC 2.4.2.22, 2.4.2.8). Catalysed by hypoxanthine phosphoribosyltransferase: hpt; xanthine phosphoribosyltransferase: NP440_10635.
dGMP <=> dGDP. ATP + dGMP <=> ADP + dGDP (R02090, EC 2.7.4.8). Catalysed by guanylate kinase: gmk.
Cytosine => Uracil. Cytosine + H2O <=> Uracil + Ammonia (R00974, EC 3.5.4.1). Catalysed by cytosine/creatinine deaminase: NP440_21790.
Uracil => UMP. UMP + Diphosphate <=> Uracil + 5-Phospho-alpha-D-ribose 1-diphosphate (R00966, EC 2.4.2.9). Catalysed by uracil phosphoribosyltransferase: upp (NP440_20200); pyrimidine operon attenuation protein / uracil phosphoribosyltransferase: pyrR (NP440_15185).
Uridine => UMP. ATP + Uridine <=> ADP + UMP (R00964, EC 2.7.1.48). Catalysed by uridine kinase: udk (NP440_12555).
Uridine => UMP. GTP + Uridine <=> GDP + UMP (R00968, EC 2.7.1.48). Catalysed by uridine kinase: udk.
Uridine <=> Uracil. Uridine + Orthophosphate <=> Uracil + alpha-D-Ribose 1-phosphate (R01876, EC 2.4.2.2). Catalysed by pyrimidine-nucleoside phosphorylase: NP440_12360.
Cytidine => CMP. ATP + Cytidine <=> ADP + CMP (R00513, EC 2.7.1.48). Catalysed by uridine kinase: udk.
CMP <=> CDP. ATP + CMP <=> ADP + CDP (R00512, EC 2.7.4.25). Catalysed by CMP/dCMP kinase: cmk (NP440_12165).
Cytidine => CMP. GTP + Cytidine <=> GDP + CMP (R00517, EC 2.7.1.48). Catalysed by uridine kinase: udk.
Cytidine => Uridine. Cytidine + H2O <=> Uridine + Ammonia (R01878, EC 3.5.4.5). Catalysed by cytidine deaminase: NP440_06540, NP440_11920.
Cytidine <=> Cytosine. Cytidine + Orthophosphate <=> Cytosine + alpha-D-Ribose 1-phosphate (R02296, EC 2.4.2.2). Catalysed by pyrimidine-nucleoside phosphorylase: NP440_12360.
dCMP => dUMP. dCMP + H2O <=> dUMP + Ammonia (R01663, EC 3.5.4.12). Catalysed by dCMP deaminase: NP440_14360.
dUMP => dUDP. ATP + dUMP <=> ADP + dUDP (R02098, EC 2.7.4.9). Catalysed by dTMP kinase: tmk.
Deoxyuridine => dUMP. ATP + Deoxyuridine <=> ADP + dUMP (R02099, EC 2.7.1.21). Catalysed by thymidine kinase: NP440_20280.
dCMP <=> dCDP. ATP + dCMP <=> ADP + dCDP (R01665, EC 2.7.4.25). Catalysed by CMP/dCMP kinase: cmk.
Deoxycytidine => Deoxyuridine. Deoxycytidine + H2O <=> Deoxyuridine + Ammonia (R02485, EC 3.5.4.5). Catalysed by cytidine deaminase: NP440_06540, NP440_11920.
dCTP => dUTP. dCTP + H2O <=> dUTP + Ammonia (R02325, EC 3.5.4.13). Catalysed by dCTP deaminase: dcd (NP440_07500).
Thymidine => dTMP. ATP + Thymidine <=> ADP + dTMP (R01567, EC 2.7.1.21). Catalysed by thymidine kinase: NP440_20280.
Thymidine <=> Thymine. Thymidine + Orthophosphate <=> Thymine + 2-Deoxy-D-ribose 1-phosphate (R01570, EC 2.4.2.2). Catalysed by pyrimidine-nucleoside phosphorylase: NP440_12360.
Adenosine <=> Adenine. Adenosine + Orthophosphate <=> Adenine + alpha-D-Ribose 1-phosphate (R01561, EC 2.4.2.1). Catalysed by purine-nucleoside phosphorylase: NP440_18515; purine-nucleoside phosphorylase: deoD; purine-nucleoside/S-methyl-5'-thioadenosine phosphorylase / adenosine deaminase: pgeF.
Xanthine => Xanthosine 5'-phosphate. Xanthosine 5'-phosphate + Diphosphate <=> Xanthine + 5-Phospho-alpha-D-ribose 1-diphosphate (R02142, EC 2.4.2.22, 2.4.2.8). Catalysed by hypoxanthine phosphoribosyltransferase: hpt; xanthine phosphoribosyltransferase: NP440_10635.
Xanthosine <=> Xanthine. Xanthosine + Orthophosphate <=> Xanthine + alpha-D-Ribose 1-phosphate (R02297, EC 2.4.2.1). Catalysed by purine-nucleoside phosphorylase: NP440_18515; purine-nucleoside phosphorylase: deoD.
ATP => dATP. ATP + Formate <=> dATP + CO2 + H2O (R11634, EC 1.1.98.6). Catalysed by ribonucleoside-triphosphate reductase (formate): NP440_17015.
GTP => dGTP. GTP + Formate <=> dGTP + CO2 + H2O (R11633, EC 1.1.98.6). Catalysed by ribonucleoside-triphosphate reductase (formate): NP440_17015.
UTP => dUTP. UTP + Formate <=> dUTP + CO2 + H2O (R11635, EC 1.1.98.6). Catalysed by ribonucleoside-triphosphate reductase (formate): NP440_17015.
CTP => dCTP. CTP + Formate <=> dCTP + CO2 + H2O (R11636, EC 1.1.98.6). Catalysed by ribonucleoside-triphosphate reductase (formate): NP440_17015.
XTP => Xanthosine 5'-phosphate. XTP + H2O <=> Xanthosine 5'-phosphate + Diphosphate (R02720, EC 3.6.1.66). Catalysed by XTP/dITP diphosphohydrolase: NP440_12950.
dIDP <=> dITP. ATP + dIDP <=> ADP + dITP (R03530, EC 2.7.4.6). Catalysed by nucleoside-diphosphate kinase: ndk.
dITP => 2'-Deoxyinosine 5'-phosphate. dITP + H2O <=> 2'-Deoxyinosine 5'-phosphate + Diphosphate (R03531, EC 3.6.1.66). Catalysed by XTP/dITP diphosphohydrolase: NP440_12950.
Deoxyinosine <=> Hypoxanthine. Deoxyinosine + Orthophosphate <=> Hypoxanthine + 2-Deoxy-D-ribose 1-phosphate (R02748, EC 2.4.2.1). Catalysed by purine-nucleoside phosphorylase: NP440_18515; purine-nucleoside phosphorylase: deoD.
IDP <=> ITP. ATP + IDP <=> ADP + ITP (R00722, EC 2.7.4.6). Catalysed by nucleoside-diphosphate kinase: ndk.
dAMP <=> dADP. ATP + dAMP <=> ADP + dADP (R01547, EC 2.7.4.3). Catalysed by adenylate kinase: NP440_00810.
Deoxyadenosine <=> Adenine. Deoxyadenosine + Orthophosphate <=> Adenine + 2-Deoxy-D-ribose 1-phosphate (R02557, EC 2.4.2.1). Catalysed by purine-nucleoside phosphorylase: NP440_18515; purine-nucleoside phosphorylase: deoD.

Name of this pathway: Nucleotide metabolism - Oceanobacillus oncorhynchi
KEGG pathway oon01232
Class: Pathway map

## Modules complete in this genome
Adenine ribonucleotide biosynthesis, IMP => ADP,ATP (M00049)
Guanine ribonucleotide biosynthesis, IMP => GDP,GTP (M00050)
Pyrimidine ribonucleotide biosynthesis, UMP => UDP/UTP,CDP/CTP (M00052)
Deoxyribonucleotide biosynthesis, ADP/GDP/CDP/UDP => dATP/dGTP/dCTP/dUTP (M00053)
